Riboflavin metabolism in Gardnerella vaginalis
Subsystem of 2702.108 (emmamglass/bacterialvaginosis_interactions), a genome-scale metabolic model of Gardnerella vaginalis. It holds 4 reactions and 3 genes.
The model file names no subsystems; reactions are grouped by the subsystem or pathway that their identifiers have in BiGG, VMH, KEGG or MetaCyc, so a group may be only a fragment of its pathway.
Identifiers like gva:HMPREF0424_0288 are KEGG genes, often of other species, which seem to stand in for this genome's matching genes.

reaction | equation | compartment | EC | gene rule | PMID
ATP:riboflavin 5'-phosphotransferase | Riboflavin + ATP ⇌ FMN + ADP | cytosol | 2.7.1.26 | gva:HMPREF0424_0288 or sbr:SY1_23010 | -
ATP:FMN adenylyltransferase | ATP + FMN → FAD + PPi | cytosol | 2.7.7.2 | gva:HMPREF0424_0288 or sbr:SY1_23010 | -
5-amino-6-(5-phosphoribitylamino)uracil phosphatase | 5-Amino-6--5-phosphoribitylaminouracil + H2O → 4--1-D-Ribitylamino-5-aminouracil + Phosphate | cytosol | 3.1.3.-, 3.1.3.104 | palb:EJC50_16670 | -
FAD nucleotidohydrolase | FAD + H2O → FMN + AMP + 2 H+ | cytosol | 3.6.1.18, 3.6.1.9 | - | -

Genes: gva:HMPREF0424_0288, sbr:SY1_23010, palb:EJC50_16670